One subsystem of Path2Models BMID000000141215, a genome-scale metabolic model of Acetobacter pasteurianus IFO 3283-26: 6 reactions and 9 genes.
The model assigns no subsystems; reactions are grouped by the KEGG pathway of their KEGG reaction, so a group may be only a fragment of its pathway. Arrows are two-way because the pipeline did not curate directions.

1. 1D-myo-Inositol 3-phosphate phosphohydrolase, EC 3.1.3.25
   H2O + 1D-myo-inositol 3-phosphate(2-) <-> myo-inositol + phosphate  (intracellular)
   Genes: APA26_11700 or APA26_17820

2. dTDP-6-deoxy-L-talose:NADP+ 4-oxidoreductase, EC 1.1.1.133, 1.1.1.134
   H(+) + dTDP-4-dehydro-6-deoxy-L-mannose(2-) + NADPH <-> NADP(+) + dTDP-6-deoxy-beta-L-mannose  (intracellular)
   Genes: APA26_25930

3. dTDP-4-dehydro-6-deoxy-D-glucose 3,5-epimerase, EC 5.1.3.13
   dTDP-4-dehydro-6-deoxy-L-mannose(2-) <-> dTDP-4-dehydro-6-deoxy-alpha-D-glucose  (intracellular)
   Genes: APA26_25920

4. dTDPglucose 4,6-hydro-lyase, EC 4.2.1.46
   H2O + dTDP-4-dehydro-6-deoxy-alpha-D-glucose <-> dTDP-alpha-D-glucose  (intracellular)
   Genes: APA26_18080 or APA26_25900

5. dTTP:alpha-D-glucose-1-phosphate thymidylyltransferase, EC 2.7.7.24, 2.7.7.33
   H(+) + diphosphate(3-) + dTDP-alpha-D-glucose <-> H(+) + dTTP(3-) + alpha-D-glucose 1-phosphate(2-)  (intracellular)
   Genes: APA26_18070 or APA26_25910

6. alpha-D-Glucose 1-phosphate 1,6-phosphomutase, EC 5.4.2.2, 5.4.2.5
   beta-D-glucose 6-phosphate(2-) <-> alpha-D-glucose 1-phosphate(2-)  (intracellular)
   Genes: APA26_15810

Subsystem: Streptomycin biosynthesis